Pyrimidine synthesis in Escherichia coli DEC13B
Subsystem of AGORA2 Escherichia coli DEC13B, a genome-scale metabolic model of Escherichia coli DEC13B, version 2.01. It holds 23 reactions and 20 genes.

1. Carbamoyl-Phosphate Synthase (Glutamine-Hydrolysing) (CBPS), EC 6.3.5.5
   2 ATP + L-glutamine + H2O + Bicarbonate => 2 ADP + Carbamoyl phosphate + L-glutamate + 2 H+ + phosphate  (cytosol)
   Genes: 868197.3.22_4.peg or 868197.3.23_1.peg

2. aspartate carbamoyltransferase (ASPCT), EC 2.1.3.2
   L-aspartate + Carbamoyl phosphate => N-Carbamoyl-L-aspartate + H+ + phosphate  (cytosol)
   Genes: 868197.3.4378_5.peg

3. Dihydroorotase (DHORTS), EC 3.5.2.3
   (S)-dihydroorotate + H2O <=> N-Carbamoyl-L-aspartate + H+  (cytosol)
   Genes: 868197.3.1018_6.peg

4. CTP Synthase (Glutamine) (CTPS2), EC 6.3.4.2
   ATP + L-glutamine + H2O + UTP => ADP + CTP + L-glutamate + 2 H+ + phosphate  (cytosol)
   Genes: 868197.3.2748_19.peg

5. dihydoorotic acid dehydrogenase (quinone8) (DHORD2), EC 1.3.5.2
   (S)-dihydroorotate + Ubiquinone-8 => Orotate + Ubiquinol-8  (cytosol)
   Genes: 868197.3.899_12.peg

6. Orotidine-5-phosphate pyrophosphate phosphoribosyltransferase (OROTPT), EC 2.4.2.10
   Orotate + 5-Phospho-alpha-D-ribose 1-diphosphate => Orotidine 5-phosphate + Diphosphate  (cytosol)
   Genes: 868197.3.3697_13.peg

7. Orotidine-5-Phosphate Decarboxylase (OMPDC), EC 4.1.1.23
   H+ + Orotidine 5-phosphate => CO2 + UMP  (cytosol)
   Genes: 868197.3.1290_14.peg

8. dihydroorotic acid (menaquinone-8) (DHORD5), EC 1.3.5.2
   (S)-dihydroorotate + Menaquinone 8 => Menaquinol 8 + Orotate  (cytosol)
   Genes: 868197.3.899_12.peg

9. Uridine Kinase (ATP:Uridine) (URIK1), EC 2.7.1.213, 2.7.1.48
   ATP + Uridine => ADP + H+ + UMP  (cytosol)
   Genes: BE67_RS12195 or WP_001295424.1 or (BE67_RS08525 or WP_000808376.1)

10. cytidine kinase (dCTP:Cytidine) (URIK10), EC 2.7.1.48
   Cytidine + dCTP => CMP + dCDP + H+  (cytosol)
   Genes: BE67_RS12195 or (WP_000808376.1 or BE67_RS08525)

11. cytidine kinase (dUTP:Cytidine) (URIK11), EC 2.7.1.48
   Cytidine + dUTP => CMP + dUDP + H+  (cytosol)
   Genes: BE67_RS12195 or (BE67_RS08525 or WP_000808376.1)

12. cytidine kinase (dATP:Cytidine) (URIK12), EC 2.7.1.48
   Cytidine + dATP => CMP + dADP + H+  (cytosol)
   Genes: BE67_RS12195 or (BE67_RS08525 or WP_000808376.1)

13. cytidine kinase (dGTP:Cytidine) (URIK13), EC 2.7.1.48
   Cytidine + dGTP => CMP + dGDP + H+  (cytosol)
   Genes: BE67_RS12195 or (BE67_RS08525 or WP_000808376.1)

14. cytidine kinase (dTTP:Cytidine) (URIK14), EC 2.7.1.48
   Cytidine + dTTP => CMP + dTDP + H+  (cytosol)
   Genes: BE67_RS12195 or (WP_000808376.1 or BE67_RS08525)

15. uridine kinase (GTP:Uridine) (URIK2), EC 2.7.1.48
   GTP + Uridine => GDP + H+ + UMP  (cytosol)
   Genes: BE67_RS12195 or WP_001295424.1 or (WP_000808376.1 or BE67_RS08525)

16. uridine kinase (ITP:Uridine) (URIK3), EC 2.7.1.48
   ITP(3-) + Uridine => H+ + IDP(3-) + UMP  (cytosol)
   Genes: BE67_RS12195 or WP_001295424.1 or (BE67_RS08525 or WP_000808376.1)

17. uridine kinase (UTP:Uridine) (URIK4), EC 2.7.1.48
   Uridine + UTP => H+ + UDP + UMP  (cytosol)
   Genes: BE67_RS12195 or (WP_000808376.1 or BE67_RS08525)

18. uridine kinase (dCTP:Uridine) (URIK5), EC 2.7.1.48
   dCTP + Uridine => dCDP + H+ + UMP  (cytosol)
   Genes: BE67_RS12195 or (BE67_RS08525 or WP_000808376.1)

19. uridine kinase (dUTP:Uridine) (URIK6), EC 2.7.1.48
   dUTP + Uridine => dUDP + H+ + UMP  (cytosol)
   Genes: BE67_RS12195 or (WP_000808376.1 or BE67_RS08525)

20. uridine kinase (dATP:Uridine) (URIK7), EC 2.7.1.48
   dATP + Uridine => dADP + H+ + UMP  (cytosol)
   Genes: BE67_RS12195 or (BE67_RS08525 or WP_000808376.1)

21. uridine kinase (dGTP:Uridine) (URIK8), EC 2.7.1.48
   dGTP + Uridine => dGDP + H+ + UMP  (cytosol)
   Genes: BE67_RS12195 or (WP_000808376.1 or BE67_RS08525)

22. uridine kinase (dTTP:Uridine) (URIK9), EC 2.7.1.48
   dTTP + Uridine => dTDP + H+ + UMP  (cytosol)
   Genes: BE67_RS12195 or (WP_000808376.1 or BE67_RS08525)

23. yUMP synthetase (YUMPS), EC 4.2.1.70
   alpha-D-Ribose 5-phosphate + uracil <=> H2O + Pseudouridine 5-phosphate  (cytosol)
   Genes: (BE67_RS11005 and BE67_RS06555) or (BE67_RS15535 and BE67_RS16345 and BE67_RS16590 and BE67_RS09590 and BE67_RS21335 and BE67_RS11655)